MEint283_SEED_model (celawson87/reverseEcology): Carotenoid biosynthesis
Organism: an organism or community that the file does not name
3 reactions and 1 gene.
The model file names no subsystems; reactions are grouped by the subsystem or pathway that their identifiers have in BiGG, VMH, KEGG or MetaCyc, so a group may be only a fragment of its pathway.

reaction | equation | compartment | EC | gene rule | PMID
rxn01489_c0: Geranylgeranyl-diphosphate:geranylgeranyl-diphosphate | 2 Geranylgeranyl diphosphate -> PPi + Prephytoene diphosphate | cytosol_0 | 2.5.1.32 | kb|g.261688.CDS.74 | -
rxn05031_c0: prephytoene diphosphate:geranylgeranyl-diphosphate | Prephytoene diphosphate -> Phytoene + PPi | cytosol_0 | 2.5.1.32 | kb|g.261688.CDS.74 | -
rxn02945_c0: prephytoene diphosphate:geranylgeranyl-diphosphate | Prephytoene diphosphate -> 15-cis-Phytoene + PPi | cytosol_0 | 2.5.1.32 | kb|g.261688.CDS.74 | -